One subsystem of blankName (saracardoso/Metabolic_Models), a genome-scale metabolic model of Homo sapiens: 13 reactions and 29 genes.

1. MAR04537, EC 1.14.16.4
   O2 + tetrahydrobiopterin + tryptophan → 4alpha-hydroxytetrahydrobiopterin + 5-hydroxy-L-tryptophan  (cytosol)
   Genes: TPH1 or TPH2

2. MAR04545, EC 4.1.1.28
   5-hydroxy-L-tryptophan + H+ → CO2 + serotonin  (cytosol)
   Genes: DDC
   Evidence: PMID 11513473

3. MAR04546, EC 2.3.1.87
   acetyl-CoA + serotonin → CoA + H+ + N-acetyl-serotonin  (cytosol)
   Genes: AANAT

4. MAR04547, EC 2.1.1.4
   N-acetyl-serotonin + SAM → H+ + melatonin + SAH  (cytosol)
   Genes: ASMT

5. MAR04550, EC 1.13.11.52
   melatonin + O2 → formyl-N-acetyl-5-methoxykynurenamine  (cytosol)
   Genes: IDO1 or IDO2
   Evidence: PMID 12044950, 12044950 Closed in the default model.

6. MAR04552
   hydroxide + melatonin → melatonin radical  (cytosol)
   Evidence: PMID 12044950 Closed in the default model.

7. MAR04558, EC 1.4.3.4
   H2O + O2 + serotonin → 5-hydroxyindoleacetaldehyde + H+ + H2O2 + NH3  (cytosol)
   Genes: MAOB or MAOA Closed in the default model.

8. MAR04559, EC 1.2.1.3
   5-hydroxyindoleacetaldehyde + H2O + NAD+ → 5-hydroxyindoleacetate + 2 H+ + NADH  (cytosol)
   Genes: ALDH3A2 or ALDH2 or ALDH1B1 or ALDH9A1 or ALDH7A1
   Evidence: PMID 8155713, 8605195 Closed in the default model.

9. MAR04560, EC 1.2.3.1
   5-hydroxyindoleacetaldehyde + H2O + O2 → 5-hydroxyindoleacetate + H+ + H2O2  (cytosol)
   Genes: AOX1
   Evidence: PMID 11569919, 16143537

10. MAR04561, EC 1.1.1.1
   5-hydroxyindoleacetaldehyde + H+ + NADPH ⇌ 5-hydroxytryptophol + NADP+  (cytosol)
   Genes: ADHFE1 or ADH6 or ADH1A or ADH7 or ADH1B or ADH5 or ADH4 or ADH1C
   Evidence: PMID 10336614, 10336614, 10336614

11. MAR04563, EC 2.1.1.6
   5-hydroxytryptophol + SAM → 5-methoxytryptophol + H+ + SAH  (cytosol)
   Genes: COMT or LRRC51 or TOMT
   Evidence: PMID 7743212, 11821057

12. MAR04548, EC 1.14.14.1
   6-hydroxymelatonin + H+ → hydroxide + melatonin  (cytosol)
   Genes: CYP1B1 or CYP1A1 or CYP1A2
   Evidence: PMID 12044950 Closed in the default model.

13. MAR04553
   cyclic-3-hydroxymelatonin + H2O → hydroxide + melatonin radical  (cytosol)
   Evidence: PMID 12044950 Closed in the default model.

Genes: TPH1, TPH2, DDC, AANAT, ASMT, CYP1B1, CYP1A1, CYP1A2, IDO1, IDO2, MAOB, MAOA, ALDH3A2, ALDH2, ALDH1B1, ALDH9A1, ALDH7A1, AOX1, ADHFE1, ADH6, ADH1A, ADH7, ADH1B, ADH5, ADH4, ADH1C, COMT, LRRC51, TOMT

Subsystem: Serotonin and melatonin biosynthesis